One subsystem of Path2Models BMID000000140670, a genome-scale metabolic model of Salmonella gallinarum (strain 287/91 / NCTC 13346): 2 reactions and 8 genes.
The model assigns no subsystems; reactions are grouped by the KEGG pathway of their KEGG reaction, so a group may be only a fragment of its pathway. Arrows are two-way because the pipeline did not curate directions.

1. D-alanine:D-alanine ligase (ADP-forming), EC 6.3.2.4
   H(+) + D-alanyl-D-alanine + ADP + phosphate <=> 2 D-alanine zwitterion + ATP  (intracellular)
   Genes: SG0131 or SG0392 or MetaCyc_GH9O_163_MONOMER or MetaCyc_GH9O_3205_MONOMER

2. alanine racemase, EC 5.1.1.1
   D-alanine zwitterion <=> L-alanine zwitterion  (intracellular)
   Genes: SG3313 or SG4090 or MetaCyc_GH9O_1415_MONOMER or MetaCyc_GH9O_5220_MONOMER

Subsystem: D-Alanine metabolism